One subsystem of AGORA2 Escherichia coli PA3, a genome-scale metabolic model of Escherichia coli PA3, version 2.01: 1129 reactions (part 1 of 6).

- 1,5-Diaminopentane [extracellular space] <=> 1,5-Diaminopentane [periplasm]. 1,5-Diaminopentane diffusion extracellular to periplasm, no gene assigned.
- 1,5-Diaminopentane [cytosol] + H+ [periplasm] + L-lysine [periplasm] <=> 1,5-Diaminopentane [periplasm] + H+ [cytosol] + L-lysine [cytosol]. Lysine/Cadaverine antiporter, periplasmatic, no gene assigned.
- H+ [periplasm] + L-lysine [periplasm] <=> H+ [cytosol] + L-lysine [cytosol]. L-lysine reversible transport via proton symport, periplasmatic, no gene assigned.
- H+ [periplasm] + L-lysine [cytosol] => H+ [cytosol] + L-lysine [periplasm]. L-lysine transport out via proton antiport (cytoplasm to extracellular), periplasmatic, no gene assigned.
- L-lysine [extracellular space] <=> L-lysine [periplasm]. L-lysine diffusion extracellular to periplasm, no gene assigned.
- 1,5-Diaminopentane [cytosol] => 1,5-Diaminopentane [periplasm]. 1,5-Diaminopentane (cadaverine) export, periplasmatic, no gene assigned.
- 1-hydroxy S-ibuprofen-glucuronide [extracellular space] <=> 1-hydroxy S-ibuprofen-glucuronide [periplasm]. 1-hydroxy S-ibuprofen-glucuronide diffusion extracellular to periplasm, no gene assigned.
- 1-hydroxy S-ibuprofen-glucuronide [periplasm] + H+ [periplasm] => 1-hydroxy S-ibuprofen-glucuronide [cytosol] + H+ [cytosol]. Glucuronate transport in via proton symport (in),1-hydroxy S-ibuprofen-glucuronide, periplasmatic, no gene assigned.
- 1-hydroxy S-ibuprofen [cytosol] => 1-hydroxy S-ibuprofen [periplasm]. beta-glucuronidase reaction product export,1-hydroxy S-ibuprofen, periplasmatic, no gene assigned.
- 1-hydroxy S-ibuprofen [extracellular space] <=> 1-hydroxy S-ibuprofen [periplasm]. 1-hydroxy S-ibuprofen diffusion extracellular to periplasm, no gene assigned.
- 1-OH-midazolam-glucuronide [extracellular space] <=> 1-OH-midazolam-glucuronide [periplasm]. 1-OH-midazolam-glucuronide diffusion extracellular to periplasm, no gene assigned.
- 1-OH-midazolam-glucuronide [periplasm] + H+ [periplasm] => 1-OH-midazolam-glucuronide [cytosol] + H+ [cytosol]. Glucuronate transport in via proton symport 1-OH-midazolam-glucuronide, periplasmatic, no gene assigned.
- 1-OH-midazolam [cytosol] => 1-OH-midazolam [periplasm]. beta-glucuronidase reaction product export 1-OH-midazolam, periplasmatic, no gene assigned.
- 1-OH-midazolam [extracellular space] <=> 1-OH-midazolam [periplasm]. 1-OH-midazolam diffusion extracellular to periplasm, no gene assigned.
- 2-Dehydro-3-deoxy-D-gluconate [extracellular space] <=> 2-Dehydro-3-deoxy-D-gluconate [periplasm]. 2-Dehydro-3-deoxy-D-gluconate diffusion extracellular to periplasm, no gene assigned.
- 2-Dehydro-3-deoxy-D-gluconate [periplasm] + H+ [periplasm] <=> 2-Dehydro-3-deoxy-D-gluconate [cytosol] + H+ [cytosol]. 2-dehydro-3-deoxy-D-gluconate transport via proton symport, reversible, periplasmatic, no gene assigned.
- 2-Demethylmenaquinone 8 [extracellular space] <=> 2-Demethylmenaquinone 8 [periplasm]. 2-Demethylmenaquinone 8 diffusion extracellular to periplasm, no gene assigned.
- 2-Demethylmenaquinone 8 [periplasm] + ATP [cytosol] + H2O [cytosol] => 2-Demethylmenaquinone 8 [cytosol] + ADP [cytosol] + H+ [cytosol] + phosphate [cytosol]. 2-Demethylmenaquinone 8 uptake via ABC transporter, periplasmatic, no gene assigned.
- 2-hydroxy-atorvastatin-acyl-glucuronide [extracellular space] <=> 2-hydroxy-atorvastatin-acyl-glucuronide [periplasm]. 2-hydroxy-atorvastatin-acyl-glucuronide diffusion extracellular to periplasm, no gene assigned.
- 2-hydroxy-atorvastatin-acyl-glucuronide [periplasm] + H+ [periplasm] => 2-hydroxy-atorvastatin-acyl-glucuronide [cytosol] + H+ [cytosol]. Glucuronate transport in via proton symport 2-hydroxy-atorvastatin-acyl-glucuronide, periplasmatic, no gene assigned.
- 2-hydroxy-atorvastatin-acid / ortho-hydroxy-atorvastatin acid [cytosol] => 2-hydroxy-atorvastatin-acid / ortho-hydroxy-atorvastatin acid [periplasm]. beta-glucuronidase reaction product export 2-hydroxy-atorvastatin-acid / ortho-hydroxy-atorvastatin acid, periplasmatic, no gene assigned.
- 2-hydroxy-atorvastatin-acid / ortho-hydroxy-atorvastatin acid [extracellular space] <=> 2-hydroxy-atorvastatin-acid / ortho-hydroxy-atorvastatin acid [periplasm]. 2-hydroxy-atorvastatin-acid / ortho-hydroxy-atorvastatin acid diffusion extracellular to periplasm, no gene assigned.
- 2-hydroxy-atorvastatin-lactone-glucuronide [extracellular space] <=> 2-hydroxy-atorvastatin-lactone-glucuronide [periplasm]. 2-hydroxy-atorvastatin-lactone-glucuronide diffusion extracellular to periplasm, no gene assigned.
- 2-hydroxy-atorvastatin-lactone-glucuronide [periplasm] + H+ [periplasm] => 2-hydroxy-atorvastatin-lactone-glucuronide [cytosol] + H+ [cytosol]. Glucuronate transport in via proton symport 2-hydroxy-atorvastatin-lactone-glucuronide, periplasmatic, no gene assigned.
- 2-hydroxy-atorvastatin-lactone / ortho-hydroxy-atorvastatin lactone [cytosol] => 2-hydroxy-atorvastatin-lactone / ortho-hydroxy-atorvastatin lactone [periplasm]. beta-glucuronidase reaction product export 2-hydroxy-atorvastatin-lactone / ortho-hydroxy-atorvastatin lactone, periplasmatic, no gene assigned.
- 2-hydroxy-atorvastatin-lactone / ortho-hydroxy-atorvastatin lactone [extracellular space] <=> 2-hydroxy-atorvastatin-lactone / ortho-hydroxy-atorvastatin lactone [periplasm]. 2-hydroxy-atorvastatin-lactone / ortho-hydroxy-atorvastatin lactone diffusion extracellular to periplasm, no gene assigned.
- 2-hydroxy S-ibuprofen-glucuronide [extracellular space] <=> 2-hydroxy S-ibuprofen-glucuronide [periplasm]. 2-hydroxy S-ibuprofen-glucuronide diffusion extracellular to periplasm, no gene assigned.
- 2-hydroxy S-ibuprofen-glucuronide [periplasm] + H+ [periplasm] => 2-hydroxy S-ibuprofen-glucuronide [cytosol] + H+ [cytosol]. Glucuronate transport in via proton symport (in),2-hydroxy S-ibuprofen-glucuronide, periplasmatic, no gene assigned.
- 2-hydroxy-S-ibuprofen [cytosol] => 2-hydroxy-S-ibuprofen [periplasm]. beta-glucuronidase reaction product export,2-hydroxy-S-ibuprofen, periplasmatic, no gene assigned.
- 2-hydroxy-S-ibuprofen [extracellular space] <=> 2-hydroxy-S-ibuprofen [periplasm]. 2-hydroxy-S-ibuprofen diffusion extracellular to periplasm, no gene assigned.
- 2-Oxobutanoate [extracellular space] <=> 2-Oxobutanoate [periplasm]. 2-Oxobutanoate diffusion extracellular to periplasm, no gene assigned.
- 2-Oxobutanoate [periplasm] + H+ [periplasm] <=> 2-Oxobutanoate [cytosol] + H+ [cytosol]. 2-Oxobutanoate transport via proton symport, reversible, periplasmatic, no gene assigned.
- 2-Hydroxy Carbamazepine Glucuronide [extracellular space] <=> 2-Hydroxy Carbamazepine Glucuronide [periplasm]. 2-Hydroxy Carbamazepine Glucuronide diffusion extracellular to periplasm, no gene assigned.
- 2-Hydroxy Carbamazepine Glucuronide [periplasm] + H+ [periplasm] => 2-Hydroxy Carbamazepine Glucuronide [cytosol] + H+ [cytosol]. Glucuronate transport in via proton symport 2-Hydroxy Carbamazepine Glucuronide, periplasmatic, no gene assigned.
- 2-Hydroxycarbamazepine [cytosol] => 2-Hydroxycarbamazepine [periplasm]. beta-glucuronidase reaction product export 2-Hydroxycarbamazepine, periplasmatic, no gene assigned.
- 2-Hydroxycarbamazepine [extracellular space] <=> 2-Hydroxycarbamazepine [periplasm]. 2-Hydroxycarbamazepine diffusion extracellular to periplasm, no gene assigned.
- 2-Hydroxymetronidazole Glucuronide [extracellular space] <=> 2-Hydroxymetronidazole Glucuronide [periplasm]. 2-Hydroxymetronidazole Glucuronide diffusion extracellular to periplasm, no gene assigned.
- 2-Hydroxymetronidazole Glucuronide [periplasm] + H+ [periplasm] => 2-Hydroxymetronidazole Glucuronide [cytosol] + H+ [cytosol]. Glucuronate transport in via proton symport 2-Hydroxymetronidazole Glucuronide, periplasmatic, no gene assigned.
- 2-Hydroxymetronidazole [cytosol] => 2-Hydroxymetronidazole [periplasm]. beta-glucuronidase reaction product export 2-Hydroxymetronidazole, periplasmatic, no gene assigned.
- 2-Hydroxymetronidazole [extracellular space] <=> 2-Hydroxymetronidazole [periplasm]. 2-Hydroxymetronidazole diffusion extracellular to periplasm, no gene assigned.
- L-dopa [extracellular space] <=> L-dopa [periplasm]. L-dopa diffusion extracellular to periplasm, no gene assigned.
- L-dopa [periplasm] + Dopamine [cytosol] <=> L-dopa [cytosol] + Dopamine [periplasm]. L-Dopa/Dopamine antiport, periplasmatic, no gene assigned.
- Dopamine [extracellular space] <=> Dopamine [periplasm]. Dopamine diffusion extracellular to periplasm, no gene assigned.
- 3-hydroxy S-ibuprofen-glucuronide [extracellular space] <=> 3-hydroxy S-ibuprofen-glucuronide [periplasm]. 3-hydroxy S-ibuprofen-glucuronide diffusion extracellular to periplasm, no gene assigned.
- 3-hydroxy S-ibuprofen-glucuronide [periplasm] + H+ [periplasm] => 3-hydroxy S-ibuprofen-glucuronide [cytosol] + H+ [cytosol]. Glucuronate transport in via proton symport (in),3-hydroxy S-ibuprofen-glucuronide, periplasmatic, no gene assigned.
- 3-hydroxy S-ibuprofen [cytosol] => 3-hydroxy S-ibuprofen [periplasm]. beta-glucuronidase reaction product export,3-hydroxy S-ibuprofen, periplasmatic, no gene assigned.
- 3-hydroxy S-ibuprofen [extracellular space] <=> 3-hydroxy S-ibuprofen [periplasm]. 3-hydroxy S-ibuprofen diffusion extracellular to periplasm, no gene assigned.
- 3-methoxy-acetaminophen [cytosol] => 3-methoxy-acetaminophen [periplasm]. beta-glucuronidase reaction product export 3-methoxy-acetaminophen, periplasmatic, no gene assigned.
- 3-methoxy-acetaminophen [extracellular space] <=> 3-methoxy-acetaminophen [periplasm]. 3-methoxy-acetaminophen diffusion extracellular to periplasm, no gene assigned.
- 3-Hydroxy Carbamazepine Glucuronide [extracellular space] <=> 3-Hydroxy Carbamazepine Glucuronide [periplasm]. 3-Hydroxy Carbamazepine Glucuronide diffusion extracellular to periplasm, no gene assigned.
- 3-Hydroxy Carbamazepine Glucuronide [periplasm] + H+ [periplasm] => 3-Hydroxy Carbamazepine Glucuronide [cytosol] + H+ [cytosol]. Glucuronate transport in via proton symport 3-Hydroxy Carbamazepine Glucuronide, periplasmatic, no gene assigned.
- 3-Hydroxycarbamazepine [cytosol] => 3-Hydroxycarbamazepine [periplasm]. beta-glucuronidase reaction product export 3-Hydroxycarbamazepine, periplasmatic, no gene assigned.
- 3-Hydroxycarbamazepine [extracellular space] <=> 3-Hydroxycarbamazepine [periplasm]. 3-Hydroxycarbamazepine diffusion extracellular to periplasm, no gene assigned.
- 3-Hydroxydesloratadine Glucuronide [extracellular space] <=> 3-Hydroxydesloratadine Glucuronide [periplasm]. 3-Hydroxydesloratadine Glucuronide diffusion extracellular to periplasm, no gene assigned.
- 3-Hydroxydesloratadine Glucuronide [periplasm] + H+ [periplasm] => 3-Hydroxydesloratadine Glucuronide [cytosol] + H+ [cytosol]. Glucuronate transport in via proton symport 3-Hydroxydesloratadine Glucuronide, periplasmatic, no gene assigned.
- 3-Hydroxydesloratadine [cytosol] => 3-Hydroxydesloratadine [periplasm]. beta-glucuronidase reaction product export 3-Hydroxydesloratadine, periplasmatic, no gene assigned.
- 3-Hydroxydesloratadine [extracellular space] <=> 3-Hydroxydesloratadine [periplasm]. 3-Hydroxydesloratadine diffusion extracellular to periplasm, no gene assigned.
- 3-Hydroxy N-Desethylamiodarone Glucuronide (3-Hydroxy_MDEA_Glc) (M15) [extracellular space] <=> 3-Hydroxy N-Desethylamiodarone Glucuronide (3-Hydroxy_MDEA_Glc) (M15) [periplasm]. 3-Hydroxy N-Desethylamiodarone Glucuronide (3-Hydroxy_MDEA_Glc) (M15) diffusion extracellular to periplasm, no gene assigned.
- 3-Hydroxy N-Desethylamiodarone Glucuronide (3-Hydroxy_MDEA_Glc) (M15) [periplasm] + H+ [periplasm] => 3-Hydroxy N-Desethylamiodarone Glucuronide (3-Hydroxy_MDEA_Glc) (M15) [cytosol] + H+ [cytosol]. Glucuronate transport in via proton symport 3-Hydroxy N-Desethylamiodarone Glucuronide (3-Hydroxy_MDEA_Glc) (M15), periplasmatic, no gene assigned.
- 3-Hydroxy N-Desethylamiodarone (3-Hydroxy_MDEA) (M8) [cytosol] => 3-Hydroxy N-Desethylamiodarone (3-Hydroxy_MDEA) (M8) [periplasm]. beta-glucuronidase reaction product export 3-Hydroxy N-Desethylamiodarone (3-Hydroxy_MDEA) (M8), periplasmatic, no gene assigned.
- 3-Hydroxy N-Desethylamiodarone (3-Hydroxy_MDEA) (M8) [extracellular space] <=> 3-Hydroxy N-Desethylamiodarone (3-Hydroxy_MDEA) (M8) [periplasm]. 3-Hydroxy N-Desethylamiodarone (3-Hydroxy_MDEA) (M8) diffusion extracellular to periplasm, no gene assigned.
- 3-Hydroxymorphinan O-Glucuronide [extracellular space] <=> 3-Hydroxymorphinan O-Glucuronide [periplasm]. 3-Hydroxymorphinan O-Glucuronide diffusion extracellular to periplasm, no gene assigned.
- 3-Hydroxymorphinan O-Glucuronide [periplasm] + H+ [periplasm] => 3-Hydroxymorphinan O-Glucuronide [cytosol] + H+ [cytosol]. Glucuronate transport in via proton symport 3-Hydroxymorphinan O-Glucuronide, periplasmatic, no gene assigned.
- 3-Hydroxymorphinan [cytosol] => 3-Hydroxymorphinan [periplasm]. beta-glucuronidase reaction product export 3-Hydroxymorphinan, periplasmatic, no gene assigned.
- 3-Hydroxymorphinan [extracellular space] <=> 3-Hydroxymorphinan [periplasm]. 3-Hydroxymorphinan diffusion extracellular to periplasm, no gene assigned.
- 4-Aminobutanoate [extracellular space] <=> 4-Aminobutanoate [periplasm]. 4-Aminobutanoate diffusion extracellular to periplasm, no gene assigned.
- 4-Aminobutanoate [periplasm] + H+ [periplasm] => 4-Aminobutanoate [cytosol] + H+ [cytosol]. 4-aminobutyrate reversible transport in via proton symport, irreversible, periplasmatic, no gene assigned.
- 4-Aminobutanoate [cytosol] + L-glutamate [periplasm] <=> 4-Aminobutanoate [periplasm] + L-glutamate [cytosol]. 4-aminobutyrate/glutamate antiport, periplasmatic, no gene assigned.
- 4-Aminobenzoate [extracellular space] <=> 4-Aminobenzoate [periplasm]. 4-Aminobenzoate diffusion extracellular to periplasm, no gene assigned.
- 4-Aminobenzoate [periplasm] + H+ [periplasm] => 4-Aminobenzoate [cytosol] + H+ [cytosol]. 4-aminobenzoic acid transport via proton symport, periplasmatic, no gene assigned.
- 4-Dehydroxytempol 1-O-Glucuronide [extracellular space] <=> 4-Dehydroxytempol 1-O-Glucuronide [periplasm]. 4-Dehydroxytempol 1-O-Glucuronide diffusion extracellular to periplasm, no gene assigned.
- 4-Dehydroxytempol 1-O-Glucuronide [periplasm] + H+ [periplasm] => 4-Dehydroxytempol 1-O-Glucuronide [cytosol] + H+ [cytosol]. Glucuronate transport in via proton symport 4-Dehydroxytempol 1-O-Glucuronide, periplasmatic, no gene assigned.
- 4-Dehydroxytempol [cytosol] => 4-Dehydroxytempol [periplasm]. beta-glucuronidase reaction product export 4-Dehydroxytempol, periplasmatic, no gene assigned.
- 4-Dehydroxytempol [extracellular space] <=> 4-Dehydroxytempol [periplasm]. 4-Dehydroxytempol diffusion extracellular to periplasm, no gene assigned.
- 4-OH-midazolam-glucuronide [extracellular space] <=> 4-OH-midazolam-glucuronide [periplasm]. 4-OH-midazolam-glucuronide diffusion extracellular to periplasm, no gene assigned.
- 4-OH-midazolam-glucuronide [periplasm] + H+ [periplasm] => 4-OH-midazolam-glucuronide [cytosol] + H+ [cytosol]. Glucuronate transport in via proton symport 4-OH-midazolam-glucuronide, periplasmatic, no gene assigned.
- 4-OH-midazolam [cytosol] => 4-OH-midazolam [periplasm]. beta-glucuronidase reaction product export 4-OH-midazolam, periplasmatic, no gene assigned.
- 4-OH-midazolam [extracellular space] <=> 4-OH-midazolam [periplasm]. 4-OH-midazolam diffusion extracellular to periplasm, no gene assigned.
- 4-Hydroxydiclofenac Glucuronide [extracellular space] <=> 4-Hydroxydiclofenac Glucuronide [periplasm]. 4-Hydroxydiclofenac Glucuronide diffusion extracellular to periplasm, no gene assigned.
- 4-Hydroxydiclofenac Glucuronide [periplasm] + H+ [periplasm] => 4-Hydroxydiclofenac Glucuronide [cytosol] + H+ [cytosol]. Glucuronate transport in via proton symport 4-Hydroxydiclofenac Glucuronide, periplasmatic, no gene assigned.
- 4-Hydroxydiclofenac [cytosol] => 4-Hydroxydiclofenac [periplasm]. beta-glucuronidase reaction product export 4-Hydroxydiclofenac, periplasmatic, no gene assigned.
- 4-Hydroxydiclofenac [extracellular space] <=> 4-Hydroxydiclofenac [periplasm]. 4-Hydroxydiclofenac diffusion extracellular to periplasm, no gene assigned.
- 4-Hydroxybenzyl Ketoprofen Glucuronide [extracellular space] <=> 4-Hydroxybenzyl Ketoprofen Glucuronide [periplasm]. 4-Hydroxybenzyl Ketoprofen Glucuronide diffusion extracellular to periplasm, no gene assigned.
- 4-Hydroxybenzyl Ketoprofen Glucuronide [periplasm] + H+ [periplasm] => 4-Hydroxybenzyl Ketoprofen Glucuronide [cytosol] + H+ [cytosol]. Glucuronate transport in via proton symport 4-Hydroxybenzyl Ketoprofen Glucuronide, periplasmatic, no gene assigned.
- 4-Hydroxybenzyl Ketoprofen [cytosol] => 4-Hydroxybenzyl Ketoprofen [periplasm]. beta-glucuronidase reaction product export 4-Hydroxybenzyl Ketoprofen, periplasmatic, no gene assigned.
- 4-Hydroxybenzyl Ketoprofen [extracellular space] <=> 4-Hydroxybenzyl Ketoprofen [periplasm]. 4-Hydroxybenzyl Ketoprofen diffusion extracellular to periplasm, no gene assigned.
- 4-Hydroxy Levamisole Glucuronide [extracellular space] <=> 4-Hydroxy Levamisole Glucuronide [periplasm]. 4-Hydroxy Levamisole Glucuronide diffusion extracellular to periplasm, no gene assigned.
- 4-Hydroxy Levamisole Glucuronide [periplasm] + H+ [periplasm] => 4-Hydroxy Levamisole Glucuronide [cytosol] + H+ [cytosol]. Glucuronate transport in via proton symport 4-Hydroxy Levamisole Glucuronide, periplasmatic, no gene assigned.
- 4-Hydroxy Levamisole (M1) [cytosol] => 4-Hydroxy Levamisole (M1) [periplasm]. beta-glucuronidase reaction product export 4-Hydroxy Levamisole (M1), periplasmatic, no gene assigned.
- 4-Hydroxy Levamisole (M1) [extracellular space] <=> 4-Hydroxy Levamisole (M1) [periplasm]. 4-Hydroxy Levamisole (M1) diffusion extracellular to periplasm, no gene assigned.
- 4-Hydroxymethamphetamine Glucuronide [extracellular space] <=> 4-Hydroxymethamphetamine Glucuronide [periplasm]. 4-Hydroxymethamphetamine Glucuronide diffusion extracellular to periplasm, no gene assigned.
- 4-Hydroxymethamphetamine Glucuronide [periplasm] + H+ [periplasm] => 4-Hydroxymethamphetamine Glucuronide [cytosol] + H+ [cytosol]. Glucuronate transport in via proton symport 4-Hydroxymethamphetamine Glucuronide, periplasmatic, no gene assigned.
- 4-Hydroxymethamphetamine [cytosol] => 4-Hydroxymethamphetamine [periplasm]. beta-glucuronidase reaction product export 4-Hydroxymethamphetamine, periplasmatic, no gene assigned.
- 4-Hydroxymethamphetamine [extracellular space] <=> 4-Hydroxymethamphetamine [periplasm]. 4-Hydroxymethamphetamine diffusion extracellular to periplasm, no gene assigned.
- 4-Hydroxypropranolol Glucuronide [extracellular space] <=> 4-Hydroxypropranolol Glucuronide [periplasm]. 4-Hydroxypropranolol Glucuronide diffusion extracellular to periplasm, no gene assigned.
- 4-Hydroxypropranolol Glucuronide [periplasm] + H+ [periplasm] => 4-Hydroxypropranolol Glucuronide [cytosol] + H+ [cytosol]. Glucuronate transport in via proton symport 4-Hydroxypropranolol Glucuronide, periplasmatic, no gene assigned.
- 4-Hydroxypropanolol [cytosol] => 4-Hydroxypropanolol [periplasm]. beta-glucuronidase reaction product export 4-Hydroxypropanolol, periplasmatic, no gene assigned.
- 4-Hydroxypropanolol [extracellular space] <=> 4-Hydroxypropanolol [periplasm]. 4-Hydroxypropanolol diffusion extracellular to periplasm, no gene assigned.
- 4-Hydroxy Triazolam Glucuronide [extracellular space] <=> 4-Hydroxy Triazolam Glucuronide [periplasm]. 4-Hydroxy Triazolam Glucuronide diffusion extracellular to periplasm, no gene assigned.
- 4-Hydroxy Triazolam Glucuronide [periplasm] + H+ [periplasm] => 4-Hydroxy Triazolam Glucuronide [cytosol] + H+ [cytosol]. Glucuronate transport in via proton symport 4-Hydroxy Triazolam Glucuronide, periplasmatic, no gene assigned.
- 4-Hydroxytriazolam [cytosol] => 4-Hydroxytriazolam [periplasm]. beta-glucuronidase reaction product export 4-Hydroxytriazolam, periplasmatic, no gene assigned.
- 4-Hydroxytriazolam [extracellular space] <=> 4-Hydroxytriazolam [periplasm]. 4-Hydroxytriazolam diffusion extracellular to periplasm, no gene assigned.
- 4-Hydroxyvoriconazole Glucuronide [extracellular space] <=> 4-Hydroxyvoriconazole Glucuronide [periplasm]. 4-Hydroxyvoriconazole Glucuronide diffusion extracellular to periplasm, no gene assigned.
- 4-Hydroxyvoriconazole Glucuronide [periplasm] + H+ [periplasm] => 4-Hydroxyvoriconazole Glucuronide [cytosol] + H+ [cytosol]. Glucuronate transport in via proton symport 4-Hydroxyvoriconazole Glucuronide, periplasmatic, no gene assigned.
- 4-Hydroxyvoriconazole [cytosol] => 4-Hydroxyvoriconazole [periplasm]. beta-glucuronidase reaction product export 4-Hydroxyvoriconazole, periplasmatic, no gene assigned.
- 4-Hydroxyvoriconazole [extracellular space] <=> 4-Hydroxyvoriconazole [periplasm]. 4-Hydroxyvoriconazole diffusion extracellular to periplasm, no gene assigned.
- 5-Aminosalicylic Acid (Mesalamine) [extracellular space] <=> 5-Aminosalicylic Acid (Mesalamine) [periplasm]. 5-aminosalicylic acid (Mesalamine) diffusion extracellular to periplasm, no gene assigned.
- 5-Aminosalicylic Acid (Mesalamine) [periplasm] <=> 5-Aminosalicylic Acid (Mesalamine) [cytosol]. 5-aminosalicylic acid permease, periplasmatic, no gene assigned.
- 5-Fluorouracil [extracellular space] <=> 5-Fluorouracil [periplasm]. 5-Fluorouracil diffusion extracellular to periplasm, no gene assigned.
- 5-Fluorouracil [periplasm] <=> 5-Fluorouracil [cytosol]. 5-Fluorouracil transport via Faciliated Diffusion, periplasmatic, no gene assigned.
- 5-Methyltetrahydrofolate [extracellular space] <=> 5-Methyltetrahydrofolate [periplasm]. 5-Methyltetrahydrofolate diffusion extracellular to periplasm, no gene assigned.
- 5-hydroxy-fluvastatin-glucuronide [extracellular space] <=> 5-hydroxy-fluvastatin-glucuronide [periplasm]. 5-hydroxy-fluvastatin-glucuronide diffusion extracellular to periplasm, no gene assigned.
- 5-hydroxy-fluvastatin-glucuronide [periplasm] + H+ [periplasm] => 5-hydroxy-fluvastatin-glucuronide [cytosol] + H+ [cytosol]. Glucuronate transport in via proton symport 5-hydroxy-fluvastatin-glucuronide, periplasmatic, no gene assigned.
- 5-hydroxy-fluvastatin [cytosol] => 5-hydroxy-fluvastatin [periplasm]. beta-glucuronidase reaction product export 5-hydroxy-fluvastatin, periplasmatic, no gene assigned.
- 5-hydroxy-fluvastatin [extracellular space] <=> 5-hydroxy-fluvastatin [periplasm]. 5-hydroxy-fluvastatin diffusion extracellular to periplasm, no gene assigned.
- 5-Hydroxy-Sulfapyridine-O-Glucuronide [extracellular space] <=> 5-Hydroxy-Sulfapyridine-O-Glucuronide [periplasm]. 5-Hydroxy-Sulfapyridine-O-Glucuronide diffusion extracellular to periplasm, no gene assigned.
- 5-Hydroxy-Sulfapyridine-O-Glucuronide [periplasm] + H+ [periplasm] => 5-Hydroxy-Sulfapyridine-O-Glucuronide [cytosol] + H+ [cytosol]. Glucuronate transport in via proton symport 5-Hydroxy-Sulfapyridine-O-Glucuronide, periplasmatic, no gene assigned.
- 5-Hydroxy-Sulfapyridine [cytosol] => 5-Hydroxy-Sulfapyridine [periplasm]. beta-glucuronidase reaction product export 5-Hydroxy-Sulfapyridine, periplasmatic, no gene assigned.
- 5-Hydroxy-Sulfapyridine [extracellular space] <=> 5-Hydroxy-Sulfapyridine [periplasm]. 5-Hydroxy-Sulfapyridine diffusion extracellular to periplasm, no gene assigned.
- 6-beta-OH-gliclazide-glucuronide [extracellular space] <=> 6-beta-OH-gliclazide-glucuronide [periplasm]. 6-beta-OH-gliclazide-glucuronide diffusion extracellular to periplasm, no gene assigned.
- 6-beta-OH-gliclazide-glucuronide [periplasm] + H+ [periplasm] => 6-beta-OH-gliclazide-glucuronide [cytosol] + H+ [cytosol]. Glucuronate transport in via proton symport 6-beta-OH-gliclazide-glucuronide, periplasmatic, no gene assigned.
- 6-beta-OH-gliclazide [cytosol] => 6-beta-OH-gliclazide [periplasm]. beta-glucuronidase reaction product export 6-beta-OH-gliclazide, periplasmatic, no gene assigned.
- 6-beta-OH-gliclazide [extracellular space] <=> 6-beta-OH-gliclazide [periplasm]. 6-beta-OH-gliclazide diffusion extracellular to periplasm, no gene assigned.
- 6-hydroxy-fluvastatin-glucuronide [extracellular space] <=> 6-hydroxy-fluvastatin-glucuronide [periplasm]. 6-hydroxy-fluvastatin-glucuronide diffusion extracellular to periplasm, no gene assigned.
- 6-hydroxy-fluvastatin-glucuronide [periplasm] + H+ [periplasm] => 6-hydroxy-fluvastatin-glucuronide [cytosol] + H+ [cytosol]. Glucuronate transport in via proton symport 6-hydroxy-fluvastatin-glucuronide, periplasmatic, no gene assigned.
- 6-hydroxy-fluvastatin [cytosol] => 6-hydroxy-fluvastatin [periplasm]. beta-glucuronidase reaction product export 6-hydroxy-fluvastatin, periplasmatic, no gene assigned.
- 6-hydroxy-fluvastatin [extracellular space] <=> 6-hydroxy-fluvastatin [periplasm]. 6-hydroxy-fluvastatin diffusion extracellular to periplasm, no gene assigned.
- 7-Aminoclonazepam [extracellular space] <=> 7-Aminoclonazepam [periplasm]. 7-Aminoclonazepam diffusion extracellular to periplasm, no gene assigned.
- 7-beta-OH-gliclazide-glucuronide [extracellular space] <=> 7-beta-OH-gliclazide-glucuronide [periplasm]. 7-beta-OH-gliclazide-glucuronide diffusion extracellular to periplasm, no gene assigned.
- 7-beta-OH-gliclazide-glucuronide [periplasm] + H+ [periplasm] => 7-beta-OH-gliclazide-glucuronide [cytosol] + H+ [cytosol]. Glucuronate transport in via proton symport (in),7-beta-OH-gliclazide-glucuronide, periplasmatic, no gene assigned.
- 7-beta-OH-gliclazide [cytosol] => 7-beta-OH-gliclazide [periplasm]. beta-glucuronidase reaction product export,7-beta-OH-gliclazide, periplasmatic, no gene assigned.
- 7-beta-OH-gliclazide [extracellular space] <=> 7-beta-OH-gliclazide [periplasm]. 7-beta-OH-gliclazide diffusion extracellular to periplasm, no gene assigned.
- 7-Dehydrochenodeoxycholate [extracellular space] <=> 7-Dehydrochenodeoxycholate [periplasm]. 7-Dehydrochenodeoxycholate diffusion extracellular to periplasm, no gene assigned.
- 3alpha,12alpha-Dihydroxy-7-oxo-5beta-cholanate [extracellular space] <=> 3alpha,12alpha-Dihydroxy-7-oxo-5beta-cholanate [periplasm]. 3alpha,12alpha-Dihydroxy-7-oxo-5beta-cholanate diffusion extracellular to periplasm, no gene assigned.
- 3alpha,12alpha-Dihydroxy-7-oxo-5beta-cholanate [periplasm] + H+ [periplasm] <=> 3alpha,12alpha-Dihydroxy-7-oxo-5beta-cholanate [cytosol] + H+ [cytosol]. Bile acid transport, 7-Dehydrocholate, periplasmatic, no gene assigned.
- 7-hydroxy-Efavirenz Glucuronide [extracellular space] <=> 7-hydroxy-Efavirenz Glucuronide [periplasm]. 7-hydroxy-Efavirenz Glucuronide diffusion extracellular to periplasm, no gene assigned.
- 7-hydroxy-Efavirenz Glucuronide [periplasm] + H+ [periplasm] => 7-hydroxy-Efavirenz Glucuronide [cytosol] + H+ [cytosol]. Glucuronate transport in via proton symport 7-hydroxy-Efavirenz Glucuronide, periplasmatic, no gene assigned.
- 7-hydroxy-Efavirenz [cytosol] => 7-hydroxy-Efavirenz [periplasm]. beta-glucuronidase reaction product export 7-hydroxy-Efavirenz, periplasmatic, no gene assigned.
- 7-hydroxy-Efavirenz [extracellular space] <=> 7-hydroxy-Efavirenz [periplasm]. 7-hydroxy-Efavirenz diffusion extracellular to periplasm, no gene assigned.
- 8,14-Dihydroxyefavirenz Glucuronide [extracellular space] <=> 8,14-Dihydroxyefavirenz Glucuronide [periplasm]. 8,14-Dihydroxyefavirenz Glucuronide diffusion extracellular to periplasm, no gene assigned.
- 8,14-Dihydroxyefavirenz Glucuronide [periplasm] + H+ [periplasm] => 8,14-Dihydroxyefavirenz Glucuronide [cytosol] + H+ [cytosol]. Glucuronate transport in via proton symport 8 14-Dihydroxyefavirenz Glucuronide, periplasmatic, no gene assigned.
- 8,14-Dihydroxyefavirenz [cytosol] => 8,14-Dihydroxyefavirenz [periplasm]. beta-glucuronidase reaction product export 8 14-Dihydroxyefavirenz, periplasmatic, no gene assigned.
- 8,14-Dihydroxyefavirenz [extracellular space] <=> 8,14-Dihydroxyefavirenz [periplasm]. 8,14-Dihydroxyefavirenz diffusion extracellular to periplasm, no gene assigned.
- 8-hydroxy-Efavirenz Glucuronide [extracellular space] <=> 8-hydroxy-Efavirenz Glucuronide [periplasm]. 8-hydroxy-Efavirenz Glucuronide diffusion extracellular to periplasm, no gene assigned.
- 8-hydroxy-Efavirenz Glucuronide [periplasm] + H+ [periplasm] => 8-hydroxy-Efavirenz Glucuronide [cytosol] + H+ [cytosol]. Glucuronate transport in via proton symport 8-hydroxy-Efavirenz Glucuronide, periplasmatic, no gene assigned.
- 8-hydroxy-Efavirenz [cytosol] => 8-hydroxy-Efavirenz [periplasm]. beta-glucuronidase reaction product export 8-hydroxy-Efavirenz, periplasmatic, no gene assigned.
- 8-hydroxy-Efavirenz [extracellular space] <=> 8-hydroxy-Efavirenz [periplasm]. 8-hydroxy-Efavirenz diffusion extracellular to periplasm, no gene assigned.
- N-Acetyl-5-Aminosalicylic Acid [cytosol] <=> N-Acetyl-5-Aminosalicylic Acid [periplasm]. N-Acetyl-5-Aminosalicylic Acid permease, periplasmatic, no gene assigned.
- N-Acetyl-5-Aminosalicylic Acid [extracellular space] <=> N-Acetyl-5-Aminosalicylic Acid [periplasm]. N-Acetyl-5-Aminosalicylic Acid diffusion extracellular to periplasm, no gene assigned.
- Acetaldehyde [extracellular space] <=> Acetaldehyde [periplasm]. acetaldehyde diffusion extracellular to periplasm, no gene assigned.
- Acetaldehyde [periplasm] <=> Acetaldehyde [cytosol]. Acetaldehyde Reversible Transport, periplasmatic, no gene assigned.
- N-acetyl-D-glucosamine [extracellular space] <=> N-acetyl-D-glucosamine [periplasm]. N-acetyl-D-glucosamine diffusion extracellular to periplasm, no gene assigned.
- N-acetyl-D-glucosamine [periplasm] + Phosphoenolpyruvate [cytosol] => N-acetyl-D-glucosamine 6-phosphate(2-) [cytosol] + Pyruvate [cytosol]. N-Acetyl-D-glucosamine transport via PEP:Pyr PTS, periplasmatic, no gene assigned.
- N-Acetylisoniazid [cytosol] <=> N-Acetylisoniazid [periplasm]. N-Acetylisoniazid permease, periplasmatic, no gene assigned.
- N-Acetylisoniazid [extracellular space] <=> N-Acetylisoniazid [periplasm]. N-Acetylisoniazid diffusion extracellular to periplasm, no gene assigned.
- Acetaminophen glucuronide [extracellular space] <=> Acetaminophen glucuronide [periplasm]. Acetaminophen glucuronide diffusion extracellular to periplasm, no gene assigned.
- Acetaminophen glucuronide [periplasm] + H+ [periplasm] => Acetaminophen glucuronide [cytosol] + H+ [cytosol]. Glucuronate transport in via proton symport Acetaminophen glucuronide, periplasmatic, no gene assigned.
- Acetaminophen Glucuronide [extracellular space] <=> Acetaminophen Glucuronide [periplasm]. Acetaminophen Glucuronide diffusion extracellular to periplasm, no gene assigned.
- Acetaminophen Glucuronide [periplasm] + H+ [periplasm] => Acetaminophen Glucuronide [cytosol] + H+ [cytosol]. Glucuronate transport in via proton symport Acetaminophen Glucuronide, periplasmatic, no gene assigned.
- acetaminophen/ paracetamol [cytosol] => acetaminophen/ paracetamol [periplasm]. beta-glucuronidase reaction product export Acetaminophen, periplasmatic, no gene assigned.
- acetaminophen/ paracetamol [extracellular space] <=> acetaminophen/ paracetamol [periplasm]. acetaminophen/ paracetamol diffusion extracellular to periplasm, no gene assigned.
- Acetyl 4-Aminobenzoylglycine Glucuronide [extracellular space] <=> Acetyl 4-Aminobenzoylglycine Glucuronide [periplasm]. Acetyl 4-Aminobenzoylglycine Glucuronide diffusion extracellular to periplasm, no gene assigned.
- Acetyl 4-Aminobenzoylglycine Glucuronide [periplasm] + H+ [periplasm] => Acetyl 4-Aminobenzoylglycine Glucuronide [cytosol] + H+ [cytosol]. Glucuronate transport in via proton symport Acetyl 4-Aminobenzoylglycine Glucuronide, periplasmatic, no gene assigned.
- Acetyl 4-Aminobenzoylglycine [cytosol] => Acetyl 4-Aminobenzoylglycine [periplasm]. beta-glucuronidase reaction product export Acetyl 4-Aminobenzoylglycine, periplasmatic, no gene assigned.
- Acetyl 4-Aminobenzoylglycine [extracellular space] <=> Acetyl 4-Aminobenzoylglycine [periplasm]. Acetyl 4-Aminobenzoylglycine diffusion extracellular to periplasm, no gene assigned.
- Acetate [extracellular space] <=> Acetate [periplasm]. acetate diffusion extracellular to periplasm, no gene assigned.
- Acetate [periplasm] <=> Acetate [cytosol]. acetate transporter, periplasmatic, no gene assigned.
- Adenosine [extracellular space] <=> Adenosine [periplasm]. Adenosine diffusion extracellular to periplasm, no gene assigned.
- Adenosine [periplasm] + H+ [periplasm] <=> Adenosine [cytosol] + H+ [cytosol]. Adenosine Transport Cnt3, periplasmatic, no gene assigned.
- Adenosylcobalamin [extracellular space] <=> Adenosylcobalamin [periplasm]. Adenosylcobalamin diffusion extracellular to periplasm, no gene assigned.
- Adenosylcobalamin [periplasm] + ATP [cytosol] + H2O [cytosol] => Adenosylcobalamin [cytosol] + ADP [cytosol] + H+ [cytosol] + phosphate [cytosol]. Adenosylcobalamin transport via ABC system, periplasmatic, no gene assigned.
- Adenosylcobalamin [cytosol] => Adenosylcobalamin [periplasm]. Release of B12 by SIMPle Diffusion, periplasmatic, no gene assigned.
- 2-Oxoglutarate [extracellular space] <=> 2-Oxoglutarate [periplasm]. 2-Oxoglutarate diffusion extracellular to periplasm, no gene assigned.
- 2-Oxoglutarate [periplasm] + H+ [periplasm] <=> 2-Oxoglutarate [cytosol] + H+ [cytosol]. 2-oxoglutarate reversible transport via symport, periplasmatic, no gene assigned.
- L-alanyl-L-aspartate [extracellular space] <=> L-alanyl-L-aspartate [periplasm]. L-alanyl-L-aspartate diffusion extracellular to periplasm, no gene assigned.

Subsystem: Transport, periplasmatic